MetaCyc:phylloquinol biosynthesis in Arabidopsis thaliana
Subsystem of Model Exported from COBRA Toolbox (emilpaulitz/PCM), a genome-scale metabolic model of Arabidopsis thaliana. It holds 3 reactions and 3 genes.

1. phytyl-diphosphate:2-carboxy-1,4-naphthoquinone phytyltransferase (R12255), EC 2.5.1.130
   [PR010401] Phytyl_diphosphate + 2-Carboxy-1,4-naphthoquinone -> CO2, carbon dioxide + Diphosphate, Pyrophosphate + 2-Phytyl-1,4-naphthoquinone  (chloroplast)
   Genes: ABC4
   Note: Evidence and GPR from Uniprot or BRENDA

2. NADPH:demethylphylloquinone oxidoreductase (R11061), EC 1.6.5.12
   Nicotinamide adenine dinucleotide phosphate - reduced + H+, proton + 2-Phytyl-1,4-naphthoquinone <-> Nicotinamide adenine dinucleotide phosphate + Demethylphylloquinol  (chloroplast)
   Genes: NDC1

3. S-adenosyl-L-methionine:2-phytyl-1,4-naphthoquinol C-methyltransferase (R04994), EC 2.1.1.329
   S-Adenosylmethionine + Demethylphylloquinol <-> Adenosylhomocysteine + H+, proton + Phylloquinol  (chloroplast)
   Genes: MENG